One subsystem of 658659.0 (lanl/friendlyNets), a genome-scale metabolic model of Erysipelotrichaceae bacterium 3_1_53: 21 reactions and 18 genes.
The model file names no subsystems; reactions are grouped by the subsystem or pathway that their identifiers have in BiGG, VMH, KEGG or MetaCyc, so a group may be only a fragment of its pathway.

- Shikimate + ATP -> 3-phosphoshikimate + ADP + H+ in the cytosol. ATP:shikimate 3-phosphotransferase (EC 2.7.1.71), encoded by EFP62422.1.
- Phosphoenolpyruvate + 3-phosphoshikimate <-> Phosphate + 5-O--1-Carboxyvinyl-3-phosphoshikimate in the cytosol. Phosphoenolpyruvate:3-phosphoshikimate 5-O-(1-carboxyvinyl)-transferase (EC 2.5.1.19), encoded by EFP62886.1.
- 5-O--1-Carboxyvinyl-3-phosphoshikimate -> Phosphate + Chorismate in the cytosol. 5-O-(1-Carboxyvinyl)-3-phosphoshikimate phosphate-lyase (chorismate-forming) (EC 4.2.3.5), encoded by EFP62888.1.
- Chorismate + L-Glutamine -> Anthranilate + Pyruvate + L-Glutamate + H+ in the cytosol. Chorismate pyruvate-lyase (amino-accepting) (EC 4.1.3.27), encoded by EFP60665.1 and EFP60664.1.
- Anthranilate + PRPP -> PPi + H+ + N-5-phosphoribosyl-anthranilate in the cytosol. N-(5-Phospho-D-ribosyl)anthranilate:pyrophosphate phosphoribosyl-transferase (EC 2.4.2.18), encoded by EFP60663.1 or EFP60662.1.
- N-5-phosphoribosyl-anthranilate <-> 1-(2-carboxyphenylamino)-1-deoxyribulose 5-phosphate in the cytosol. N-(5-Phospho-beta-D-ribosyl)anthranilate ketol-isomerase (EC 5.3.1.24), encoded by EFP60660.1.
- H+ + 1-(2-carboxyphenylamino)-1-deoxyribulose 5-phosphate -> H2O + CO2 + Indoleglycerol phosphate in the cytosol. 1-(2-Carboxyphenylamino)-1-deoxy-D-ribulose-5-phosphate carboxy-lyase(cyclizing) (EC 4.1.1.48), encoded by EFP60661.1.
- Indoleglycerol phosphate <-> Glyceraldehyde3-phosphate + indol in the cytosol. (1S,2R)-1-C-(indol-3-yl)glycerol 3-phosphate D-glyceraldehyde-3-phosphate-lyase (EC 4.1.2.8, 4.2.1.20), encoded by EFP60659.1.
- L-Serine + indol -> L-Tryptophan + H2O in the cytosol. L-serine hydro-lyase (adding indole; L-tryptophan-forming) (EC 4.2.1.122, 4.2.1.20), encoded by EFP60659.1.
- Chorismate -> Prephenate in the cytosol. Chorismate pyruvatemutase (EC 5.4.99.5), encoded by EFP62891.1 or EFP62891.1.
- NAD + Prephenate -> NADH + p-hydroxyphenylpyruvate + CO2 in the cytosol. Prephenate:NAD+ oxidoreductase(decarboxylating) (EC 1.3.1.12), encoded by EFP62885.1 or EFP62886.1.
- NADP + Prephenate -> NADPH + CO2 + p-hydroxyphenylpyruvate in the cytosol. Prephenate:NADP+ oxidoreductase(decarboxylating) (EC 1.3.1.13), encoded by EFP62885.1.
- H+ + Prephenate -> Phenylpyruvate + H2O + CO2 in the cytosol. prephenate hydro-lyase (decarboxylating; phenylpyruvate-forming) (EC 4.2.1.51, 4.2.1.91), encoded by EFP62891.1 or EFP62891.1.
- NH3 + Chorismate -> H2O + Pyruvate + H+ + Anthranilate in the cytosol. chorismate pyruvate-lyase (amino-accepting; anthranilate-forming) (EC 4.1.3.27), encoded by EFP60665.1 and EFP60664.1.
- NADP + Shikimate <-> 3-Dehydroshikimate + NADPH + H+ in the cytosol. Shikimate:NADP+ 3-oxidoreductase (EC 1.1.1.25, 1.1.1.282), encoded by EFP62419.1 or EFP62422.1.
- NAD + Shikimate <-> NADH + H+ + 3-Dehydroshikimate in the cytosol. shikimate:NAD+ 3-oxidoreductase (EC 1.1.1.-, 1.1.1.282), encoded by EFP62419.1.
- Quinate + NAD <-> NADH + H+ + 5-Dehydroquinate in the cytosol. L-quinate:NAD+ 3-oxidoreductase (EC 1.1.1.24, 1.1.1.282), encoded by EFP62419.1.
- 5-Dehydroquinate -> H2O + 3-Dehydroshikimate in the cytosol. 3-Dehydroquinate hydro-lyase (EC 4.2.1.10), encoded by EFP62414.1 or EFP59681.1.
- NADP + Quinate <-> NADPH + H+ + 5-Dehydroquinate in the cytosol. L-quinate:NADP+ 3-oxidoreductase (EC 1.1.1.282), encoded by EFP62419.1.
- H2O + Phosphoenolpyruvate + D-Erythrose4-phosphate -> Phosphate + DAHP in the cytosol. Phosphoenolpyruvate:D-erythrose-4-phosphate C-(1-carboxyvinyl)transferase (phosphate hydrolysing, 2-carboxy-2-oxoethyl-forming) (EC 2.5.1.54, 4.1.2.15), encoded by EFP62887.1 or EFP62423.1.
- DAHP -> 5-Dehydroquinate + Phosphate in the cytosol. 2-Dehydro-3-deoxy-D-arabino-heptonate 7-phosphate phosphate-lyase (cyclyzing) (EC 4.2.3.4), encoded by EFP62889.1.

Subsystem: Phenylalanine, tyrosine and tryptophan biosynthesis